Penicillium chrysogenum genome-scale model (SysBioChalmers/RAVEN): Steroid biosynthesis
Organism: Penicillium chrysogenum
17 reactions and 23 genes.

1. squalene synthase (r1126), EC 2.5.1.21
   2 2-trans,6-trans-farnesyl diphosphate + NADPH => 2 diphosphate + NADP(+) + squalene  (cytosol)
   Genes: Pc21g13930
   Evidence: PMID 10799985
   Note: two-step reaction

2. squalene,hydrogen-donor:oxygen oxidoreductase (2,3-epoxidizing) (r1127), EC 1.14.99.7
   NADP(+) + O2 + squalene => (S)-2,3-epoxysqualene + H2O + NADPH  (cytosol)
   Genes: Pc22g15550
   Evidence: PMID 10799985
   KEGG R02874
   Note: uses more co-factors

3. (S)-2,3-epoxysqualene mutase (cyclizing, lanosterol-forming) (r1128), EC 5.4.99.7
   (S)-2,3-epoxysqualene => lanosterol  (cytosol)
   Genes: Pc22g14100
   Evidence: PMID 10799985
   KEGG R03199

4. cytochrome p450 lanosterol 14A-demethylase (ERG11) (r1133), EC 1.14.13.70
   lanosterol + 3 NADPH + 3 O2 => 4,4-dimethylcholesta-8,14,24-trienol + formate + 4 H2O + 3 NADP(+)  (cytosol)
   Genes: Pc12g10870 or Pc20g09070

5. C-14 sterol reductase (ERG24) (r1119), EC 1.3.1.70
   4,4-dimethylcholesta-8,14,24-trienol + NADPH => 4,4-dimethylcholesta-8,24-diene-3-ol + NADP(+)  (cytosol)
   Genes: Pc20g12030 or Pc18g02000 or Pc21g22280

6. C-4 sterol methyl oxidase (ERG25) (r1134), EC 1.14.13.72
   4,4-dimethylcholesta-8,24-diene-3-ol + 3 NADPH + 3 O2 => 4-methylcholesta-8,24-diene-3-ol-4-carboxylate + 3 NADP(+)  (cytosol)
   Genes: Pc21g21280
   Evidence: PMID 18707625

7. C-4 sterol decarboxylase (ERG26) (r1120), EC 1.1.1.170
   4-methylcholesta-8,24-diene-3-ol-4-carboxylate => 4-methylcholesta-8,24-diene-3-ol + CO2  (cytosol)
   Genes: Pc12g00300

8. C-4 sterol methyl oxidase (ERG25) (r1135), EC 1.14.13.72
   4-methylcholesta-8,24-diene-3-ol + 3 NADPH + 3 O2 => cholesta-8,24-dien-3-ol-4-carboxylate + 3 NADP(+)  (cytosol)
   Genes: Pc21g21280
   Evidence: PMID 18707625

9. C-4 sterol decarboxylase (ERG26) (r1121), EC 1.1.1.170
   cholesta-8,24-dien-3-ol-4-carboxylate => CO2 + zymosterol  (cytosol)
   Genes: Pc12g00300

10. S-adenosyl-L-methionine:zymosterol C-methyltransferase (r1129), EC 2.1.1.41
   S-adenosyl-L-methionine + zymosterol => fecosterol + S-adenosyl-L-homocysteine  (cytosol)
   Genes: Pc12g14840
   KEGG R04427

11. C-8 sterol isomerase (ERG1) (r1122), EC 5.-.-.-
   fecosterol <=> episterol  (cytosol)
   Genes: Pc16g08670
   Evidence: PMID 19156454

12. C-5 sterol desaturase (ERG3) (r1123), EC 1.3.3.-
   episterol + NADPH + O2 => 5,7,24(28)-ergostatrienol + 2 H2O + NADP(+)  (cytosol)
   Genes: Pc12g04600 or Pc22g15220

13. C-22 sterol desaturase (ERG5) (r1131), EC 1.14.14.-
   5,7,24(28)-ergostatrienol + NADPH + O2 => 5,7,22,24(28)-ergostatetraenol + 2 H2O + NADP(+)  (cytosol)
   Genes: Pc16g08330 or Pc22g07520

14. ergosterol:NADP+ D24(241)-oxidoreductase (r1132), EC 1.3.1.71
   5,7,22,24(28)-ergostatetraenol + NADPH => ergosterol + NADP(+)  (cytosol)
   Genes: Pc20g13170 or Pc13g12750 or Pc22g11560
   KEGG R05641

15. sterol O-acyltransferase (r1124), EC 2.3.1.73
   diglycerides + ergosterol => ergosterol ester + monoglycerides  (cytosol)
   Genes: Pc13g05460
   Evidence: PMID 19269344
   Note: not sure about gene assignment

16. sterol esterase (r1125), EC 3.1.1.13
   ergosterol ester + H2O => ergosterol + free fatty acids  (cytosol)
   Genes: Pc21g17340
   Evidence: PMID 1735125
   Note: rxns from A. niger, genes from A. oryzae. Confirmed by BLAST

17. C-4 methyl sterol oxidase (r1130), EC 1.14.13.72
   episterol + NADPH + O2 => 5,7,24(28)-ergostatrienol + 2 H2O + NADP(+)  (cytosol)
   Genes: Pc15g01010 or Pc13g05570 or Pc21g21280
   Evidence: PMID 18707625